Metabolic pathways - Alteromonas sp. I4 (part 4 of 6)
KEGG pathway alto01100
Organism: Alteromonas sp. I4 (Prokaryotes > Bacteria > other Gammaproteobacteria > Alteromonas)
Projected from a reference pathway through KEGG orthologs, so not all of it need apply to this organism.
Only part of this genome's gene assignments is listed here.

ADP-LDmanHep biosynthesis, sedoheptulose-7P => ADP-LDmanHep (module M00064, partly present)
(4) D-glycero-beta-D-manno-Heptose 1-phosphate <=> ADP-D-glycero-beta-D-manno-heptose. ATP + D-glycero-beta-D-manno-Heptose 1-phosphate <=> Diphosphate + ADP-D-glycero-beta-D-manno-heptose (R05644, EC 2.7.7.70). Catalysed by D-beta-D-heptose 7-phosphate kinase / D-beta-D-heptose 1-phosphate adenosyltransferase: hldE.
(5) ADP-D-glycero-beta-D-manno-heptose <=> ADP-L-glycero-beta-D-manno-heptose. Reaction R05176.

Tyrosine degradation, tyrosine => homogentisate (module M00044, partly present)
(1) L-Tyrosine <=> 3-(4-Hydroxyphenyl)pyruvate. L-Tyrosine + 2-Oxoglutarate <=> 3-(4-Hydroxyphenyl)pyruvate + L-Glutamate (R00734, EC 2.6.1.1, 2.6.1.9). Catalysed by aspartate aminotransferase: aspC (AltI4_23440); histidinol-phosphate aminotransferase: hisC_1, hisC_2, hisC_3.
(2) 3-(4-Hydroxyphenyl)pyruvate <=> Homogentisate. Reaction R02521.
(3) Homogentisate <=> 4-Maleylacetoacetate. Homogentisate + Oxygen <=> 4-Maleylacetoacetate (R02519, EC 1.13.11.5). Catalysed by homogentisate 1,2-dioxygenase: hmgA (AltI4_29460).
(4) 4-Maleylacetoacetate <=> 4-Fumarylacetoacetate (R03181, EC 5.2.1.2). Catalysed by maleylacetoacetate isomerase: maiA (AltI4_29440).
(5) 4-Fumarylacetoacetate <=> Acetoacetate + Fumarate. Acetoacetate + Fumarate <=> 4-Fumarylacetoacetate + H2O (R01364, EC 3.7.1.2). Catalysed by fumarylacetoacetate (FAA) hydrolase: AltI4_29450.

NAD biosynthesis, aspartate => quinolinate => NAD (module M00115, partly present)
(1) L-Aspartate <=> Iminoaspartate. Reaction R00481 or R07410 or R07407.
(2) Iminoaspartate <=> Quinolinate. Quinolinate + 2 H2O + Orthophosphate <=> Iminoaspartate + Glycerone phosphate (R04292, EC 2.5.1.72). Catalysed by quinolinate synthase: nadA (AltI4_27690).
(3) Quinolinate <=> Nicotinate D-ribonucleotide. Nicotinate D-ribonucleotide + Diphosphate + CO2 <=> Quinolinate + 5-Phospho-alpha-D-ribose 1-diphosphate (R03348, EC 2.4.2.19). Catalysed by nicotinate-nucleotide pyrophosphorylase (carboxylating): nadC (AltI4_32510).
(4) Nicotinate D-ribonucleotide <=> Deamino-NAD+. ATP + Nicotinate D-ribonucleotide <=> Diphosphate + Deamino-NAD+ (R03005, EC 2.7.7.18). Catalysed by nicotinate-nucleotide adenylyltransferase: nadD (AltI4_19640).
(5) Deamino-NAD+ <=> NAD+. ATP + Deamino-NAD+ + Ammonia <=> AMP + Diphosphate + NAD+ (R00189, EC 6.3.1.5). Catalysed by NAD+ synthase: nadE (AltI4_12690).

Galacturonate degradation, bacteria, galacturonate => pyruvate + glyceraldehyde-3P (module M00631, partly present)
(1) D-Galacturonate <=> D-Tagaturonate (R01983, EC 5.3.1.12). Catalysed by glucuronate isomerase: uxaC (AltI4_42270).
(2) D-Tagaturonate <=> D-Altronate. Reaction R02555.
(3) D-Altronate <=> 2-Dehydro-3-deoxy-D-gluconate. D-Altronate <=> 2-Dehydro-3-deoxy-D-gluconate + H2O (R01540, EC 4.2.1.7). Catalysed by altronate hydrolase: uxaA (AltI4_42280).
(4) 2-Dehydro-3-deoxy-D-gluconate <=> 2-Dehydro-3-deoxy-6-phospho-D-gluconate. ATP + 2-Dehydro-3-deoxy-D-gluconate <=> ADP + 2-Dehydro-3-deoxy-6-phospho-D-gluconate (R01541, EC 2.7.1.45). Catalysed by 2-dehydro-3-deoxygluconokinase: AltI4_11300, kdgK_1 (AltI4_42240), kdgK_2 (AltI4_43520).
(5) 2-Dehydro-3-deoxy-6-phospho-D-gluconate <=> Pyruvate + D-Glyceraldehyde 3-phosphate. Reaction R05605 (eda_1, AltI4_19320, eda_2), as in step 4 of module M00008.

Fatty acid biosynthesis, initiation (module M00082, partly present)
(1) Acetyl-CoA <=> Malonyl-CoA. ATP + Acetyl-CoA + HCO3- <=> ADP + Orthophosphate + Malonyl-CoA (R00742, EC 6.4.1.2). Catalysed by acetyl-CoA carboxylase carboxyl transferase subunit beta: accD1 (AltI4_16520).
(2) Malonyl-CoA <=> Malonyl-[acyl-carrier protein]. Malonyl-CoA + Acyl-carrier protein <=> CoA + Malonyl-[acyl-carrier protein] (R01626, EC 2.3.1.39). Catalysed by [acyl-carrier-protein] S-malonyltransferase: fabD (AltI4_24050).
(3) From the substrate of step 1: Acetyl-CoA <=> Acetyl-[acyl-carrier protein]. Reaction R01624.
(4) Acetyl-[acyl-carrier protein] + Malonyl-[acyl-carrier protein] <=> Acetoacetyl-[acp]. Reaction R04355 (fabF), as in step 1 of module M00083.
  Alternative to steps 3-4: Acetyl-CoA + Malonyl-[acyl-carrier protein] <=> Acetoacetyl-[acp]. Acetyl-CoA + Malonyl-[acyl-carrier protein] <=> Acetoacetyl-[acp] + CoA + CO2 (R10707, EC 2.3.1.180). Catalysed by 3-oxoacyl-[acyl-carrier-protein] synthase III: fabH1 (AltI4_24060).

Arginine succinyltransferase pathway, arginine => glutamate (module M00879, partly present)
(1) L-Arginine <=> N2-Succinyl-L-arginine. Succinyl-CoA + L-Arginine <=> CoA + N2-Succinyl-L-arginine (R00832, EC 2.3.1.109). Catalysed by arginine N-succinyltransferase: astA (AltI4_03390).
(2) N2-Succinyl-L-arginine <=> N2-Succinyl-L-ornithine. N2-Succinyl-L-arginine + 2 H2O <=> N2-Succinyl-L-ornithine + CO2 + 2 Ammonia (R04189, EC 3.5.3.23). Catalysed by succinylarginine dihydrolase: astB (AltI4_24310).
(3) N2-Succinyl-L-ornithine <=> N-Succinyl-L-glutamate 5-semialdehyde. Reaction R04217.
(4) N-Succinyl-L-glutamate 5-semialdehyde <=> N-Succinyl-L-glutamate. N-Succinyl-L-glutamate 5-semialdehyde + NAD+ + H2O <=> N-Succinyl-L-glutamate + NADH + H+ (R05049, EC 1.2.1.71). Catalysed by succinylglutamic semialdehyde dehydrogenase: astD (AltI4_03380).
(5) N-Succinyl-L-glutamate <=> L-Glutamate. N-Succinyl-L-glutamate + H2O <=> L-Glutamate + Succinate (R00411, EC 3.5.1.96). Catalysed by succinylglutamate desuccinylase: astE (AltI4_27230).

Pyrimidine degradation, uracil => 3-hydroxypropanoate (module M00939, partly present)
(1) Uracil <=> (Z)-3-Ureidoacrylate peracid. Uracil + Reduced FMN + Oxygen <=> (Z)-3-Ureidoacrylate peracid + FMN (R09936, EC 1.14.99.46). Catalysed by pyrimidine oxygenase: AltI4_01200; flavin reductase: rutF (AltI4_38170).
(2) (Z)-3-Ureidoacrylate peracid <=> (Z)-3-Peroxyaminoacrylate. (Z)-3-Ureidoacrylate peracid + H2O <=> (Z)-3-Peroxyaminoacrylate + Carbamate (R09947, EC 3.5.1.110). Catalysed by ureidoacrylate peracid hydrolase: rutB (AltI4_38130).
(3) (Z)-3-Peroxyaminoacrylate <=> Aminoacrylate (R09982). Catalysed by aminoacrylate peracid reductase: rutC (AltI4_38140).
(4) Aminoacrylate <=> 3-Oxopropanoate. Aminoacrylate + H2O <=> 3-Oxopropanoate + Ammonia (R09983, EC 3.5.1.-). Catalysed by aminoacrylate hydrolase: rutD (AltI4_38150).
(5) 3-Oxopropanoate <=> 3-Hydroxypropanoate. Reaction R09289.

Adenine ribonucleotide degradation, AMP => Urate (module M00958, partly present)
(1) AMP <=> IMP. Reaction R00181.
(2) IMP <=> Inosine. IMP + H2O <=> Inosine + Orthophosphate (R01126, EC 3.1.3.5). Catalysed by 5'/3'-nucleotidase: surE_1 (AltI4_06510), surE_2 (AltI4_09740).
(3) From the substrate of step 1: AMP <=> Adenosine. AMP + H2O <=> Adenosine + Orthophosphate (R00183, EC 3.1.3.5). Catalysed by 5'/3'-nucleotidase: surE_1, surE_2.
(4) Adenosine <=> Inosine. Adenosine + H2O <=> Inosine + Ammonia (R01560, EC 3.5.4.4). Catalysed by adenosine deaminase: add_2 (AltI4_23050), AltI4_26040; purine-nucleoside/S-methyl-5'-thioadenosine phosphorylase / adenosine deaminase: yfiH (AltI4_13230).
(5) Inosine <=> Hypoxanthine. Inosine + Orthophosphate <=> Hypoxanthine + alpha-D-Ribose 1-phosphate (R01863, EC 2.4.2.1). Catalysed by purine-nucleoside/S-methyl-5'-thioadenosine phosphorylase / adenosine deaminase: yfiH.
(6) Hypoxanthine <=> Xanthine. Reaction R01768 or R01769.
(7) Xanthine <=> Urate. Reaction R02103 or R02107.

Phenylalanine biosynthesis, chorismate => phenylpyruvate => phenylalanine (module M00024, partly present)
(1) Chorismate <=> Prephenate (R01715, EC 5.4.99.5). Catalysed by chorismate mutase / prephenate dehydratase: pheA (AltI4_27980); chorismate mutase / prephenate dehydrogenase: tyrA (AltI4_27990).
(2) Prephenate <=> Phenylpyruvate. Prephenate <=> Phenylpyruvate + H2O + CO2 (R01373, EC 4.2.1.51). Catalysed by chorismate mutase / prephenate dehydratase: pheA.
(3) Phenylpyruvate <=> L-Phenylalanine. L-Phenylalanine + 2-Oxoglutarate <=> Phenylpyruvate + L-Glutamate (R00694, EC 2.6.1.1, 2.6.1.9). Catalysed by aspartate aminotransferase: aspC; histidinol-phosphate aminotransferase: hisC_1, hisC_2, hisC_3.

C1-unit interconversion, prokaryotes (module M00140, partly present)
(1) Tetrahydrofolate <=> 5,10-Methylenetetrahydrofolate. Reaction R00945 (glyA), as in step 6 of module M00532.
(2) 5,10-Methylenetetrahydrofolate <=> 5,10-Methenyltetrahydrofolate. 5,10-Methylenetetrahydrofolate + NADP+ <=> 5,10-Methenyltetrahydrofolate + NADPH (R01220, EC 1.5.1.5). Catalysed by methylenetetrahydrofolate dehydrogenase (NADP+) / methenyltetrahydrofolate cyclohydrolase: folD (AltI4_12230).
(3) 5,10-Methenyltetrahydrofolate <=> 10-Formyltetrahydrofolate. 5,10-Methenyltetrahydrofolate + H2O <=> 10-Formyltetrahydrofolate + H+ (R01655, EC 3.5.4.9). Catalysed by methylenetetrahydrofolate dehydrogenase (NADP+) / methenyltetrahydrofolate cyclohydrolase: folD.
(4) 10-Formyltetrahydrofolate <=> Tetrahydrofolate. Reaction R00943.

Pantothenate biosynthesis, valine/L-aspartate => pantothenate (module M00119, partly present)
(1) L-Valine <=> 3-Methyl-2-oxobutanoic acid. Reaction R01214 (ilvE2, ilvE), as in step 5 of module M00019.
(2) 3-Methyl-2-oxobutanoic acid <=> 2-Dehydropantoate. 5,10-Methylenetetrahydrofolate + 3-Methyl-2-oxobutanoic acid + H2O <=> Tetrahydrofolate + 2-Dehydropantoate (R01226, EC 2.1.2.11). Catalysed by 3-methyl-2-oxobutanoate hydroxymethyltransferase: panB (AltI4_36510).
(3) 2-Dehydropantoate <=> (R)-Pantoate. Reaction R02472.
(4) New starting compound: L-Aspartate <=> beta-Alanine. Reaction R00489.
(5) (R)-Pantoate + beta-Alanine <=> Pantothenate. ATP + (R)-Pantoate + beta-Alanine <=> AMP + Diphosphate + Pantothenate (R02473, EC 6.3.2.1). Catalysed by pantoate--beta-alanine ligase: panC (AltI4_36520).

Isoleucine biosynthesis, pyruvate => 2-oxobutanoate (module M00535, partly present)
(1) Pyruvate <=> (R)-2-Methylmalate. Reaction R07399.
(2) (R)-2-Methylmalate <=> 2-Methylmaleate. (R)-2-Methylmalate <=> 2-Methylmaleate + H2O (R03896, EC 4.2.1.35). Catalysed by 3-isopropylmalate/(R)-2-methylmalate dehydratase large subunit: leuC; 3-isopropylmalate/(R)-2-methylmalate dehydratase small subunit: leuD.
(3) 2-Methylmaleate <=> D-erythro-3-Methylmalate. 2-Methylmaleate + H2O <=> D-erythro-3-Methylmalate (R03898, EC 4.2.1.35). Catalysed by 3-isopropylmalate/(R)-2-methylmalate dehydratase large subunit: leuC; 3-isopropylmalate/(R)-2-methylmalate dehydratase small subunit: leuD.
(4) D-erythro-3-Methylmalate <=> 2-Oxobutanoate. 2-Oxobutanoate + CO2 + NADH + H+ <=> D-erythro-3-Methylmalate + NAD+ (R00994, EC 1.1.1.85). Catalysed by 3-isopropylmalate dehydrogenase: leuB.

Molybdenum cofactor biosynthesis, GTP => molybdenum cofactor (module M00880, partly present)
(1) GTP <=> (8S)-3',8-Cyclo-7,8-dihydroguanosine 5'-triphosphate. GTP + S-Adenosyl-L-methionine + Reduced acceptor <=> (8S)-3',8-Cyclo-7,8-dihydroguanosine 5'-triphosphate + 5'-Deoxyadenosine + L-Methionine + Acceptor (R09394, EC 4.1.99.22). Catalysed by GTP 3',8-cyclase: moaA (AltI4_14030).
(2) (8S)-3',8-Cyclo-7,8-dihydroguanosine 5'-triphosphate <=> Precursor Z. (8S)-3',8-Cyclo-7,8-dihydroguanosine 5'-triphosphate + H2O <=> Precursor Z + Diphosphate (R11372, EC 4.6.1.17). Catalysed by cyclic pyranopterin monophosphate synthase: moaC (AltI4_17800).
(3) Precursor Z <=> Molybdopterin. Precursor Z + 2 Thiocarboxy-[sulfur-carrier protein] <=> Molybdopterin + 2 Sulfur-carrier protein (R09395, EC 2.8.1.12). Catalysed by molybdopterin synthase catalytic subunit: moaE (AltI4_17820).
(4) Molybdopterin <=> Adenylated molybdopterin. Reaction R09726.
(5) Adenylated molybdopterin <=> Molybdoenzyme molybdenum cofactor. Reaction R09735.

Guanine ribonucleotide degradation, GMP => Urate (module M00959, partly present)
(1) GMP <=> Guanosine. GMP + H2O <=> Guanosine + Orthophosphate (R01227, EC 3.1.3.5). Catalysed by 5'/3'-nucleotidase: surE_1, surE_2.
(2) Guanosine <=> Guanine. Guanosine + Orthophosphate <=> Guanine + alpha-D-Ribose 1-phosphate (R02147, EC 2.4.2.1). Catalysed by purine-nucleoside/S-methyl-5'-thioadenosine phosphorylase / adenosine deaminase: yfiH.
(3) Guanine <=> Xanthine. Guanine + H2O <=> Xanthine + Ammonia (R01676, EC 3.5.4.3). Catalysed by guanine deaminase: guaD (AltI4_26170).
(4) Xanthine <=> Urate. Reaction R02103 or R02107.

Thiamine biosynthesis, archaea, AIR (+ NAD+) => TMP/TPP (module M00896, partly present)
(1) Glycine + NAD+ <=> ADP-5-ethyl-4-methylthiazole-2-carboxylate. Reaction R12026.
(2) ADP-5-ethyl-4-methylthiazole-2-carboxylate <=> 2-(2-Carboxy-4-methylthiazol-5-yl)ethyl phosphate. Reaction R10711.
(3) New starting compound: Aminoimidazole ribotide <=> 4-Amino-2-methyl-5-(phosphooxymethyl)pyrimidine. Reaction R03472.
(4) 4-Amino-2-methyl-5-(phosphooxymethyl)pyrimidine <=> 4-Amino-5-hydroxymethyl-2-methylpyrimidine diphosphate. ATP + 4-Amino-2-methyl-5-(phosphooxymethyl)pyrimidine <=> ADP + 4-Amino-5-hydroxymethyl-2-methylpyrimidine diphosphate (R04509, EC 2.7.4.7). Catalysed by hydroxymethylpyrimidine/phosphomethylpyrimidine kinase: thiD (AltI4_37470).
(5) 4-Amino-5-hydroxymethyl-2-methylpyrimidine diphosphate + 2-(2-Carboxy-4-methylthiazol-5-yl)ethyl phosphate <=> Thiamin monophosphate. 4-Amino-5-hydroxymethyl-2-methylpyrimidine diphosphate + 2-(2-Carboxy-4-methylthiazol-5-yl)ethyl phosphate <=> Thiamin monophosphate + Diphosphate + CO2 (R10712, EC 2.5.1.3). Catalysed by thiamine-phosphate pyrophosphorylase: thiE (AltI4_37430).
(6) Thiamin monophosphate <=> Thiamin diphosphate. ATP + Thiamin monophosphate <=> ADP + Thiamin diphosphate (R00617, EC 2.7.4.16). Catalysed by thiamine-monophosphate kinase: thiL (AltI4_13040).

Thiamine salvage pathway, HMP/HET => TMP (module M00899, partly present)
(1) 5-(2-Hydroxyethyl)-4-methylthiazole <=> 4-Methyl-5-(2-phosphooxyethyl)thiazole. Reaction R04448.
(2) New starting compound: 4-Amino-5-hydroxymethyl-2-methylpyrimidine <=> 4-Amino-2-methyl-5-(phosphooxymethyl)pyrimidine. ATP + 4-Amino-5-hydroxymethyl-2-methylpyrimidine <=> ADP + 4-Amino-2-methyl-5-(phosphooxymethyl)pyrimidine (R03471, EC 2.7.1.49). Catalysed by hydroxymethylpyrimidine/phosphomethylpyrimidine kinase: thiD.
(3) 4-Amino-2-methyl-5-(phosphooxymethyl)pyrimidine <=> 4-Amino-5-hydroxymethyl-2-methylpyrimidine diphosphate. Reaction R04509 (thiD), as in step 4 of module M00896.
(4) 4-Amino-5-hydroxymethyl-2-methylpyrimidine diphosphate + 4-Methyl-5-(2-phosphooxyethyl)thiazole <=> Thiamin monophosphate. 4-Amino-5-hydroxymethyl-2-methylpyrimidine diphosphate + 4-Methyl-5-(2-phosphooxyethyl)thiazole <=> Diphosphate + Thiamin monophosphate (R03223, EC 2.5.1.3). Catalysed by thiamine-phosphate pyrophosphorylase: thiE.

Serine biosynthesis, glycerate-3P => serine (module M00020, partly present)
(1) 3-Phospho-D-glycerate <=> 3-Phosphonooxypyruvate. Reaction R01513.
(2) 3-Phosphonooxypyruvate <=> O-Phospho-L-serine. O-Phospho-L-serine + 2-Oxoglutarate <=> 3-Phosphonooxypyruvate + L-Glutamate (R04173, EC 2.6.1.52). Catalysed by phosphoserine aminotransferase: serC.
(3) O-Phospho-L-serine <=> L-Serine. O-Phospho-L-serine + H2O <=> L-Serine + Orthophosphate (R00582, EC 3.1.3.3). Catalysed by phosphoserine phosphatase: serB (AltI4_12880).

GDP-DDmanHep biosynthesis, sedoheptulose-7P => GDP-DDmanHep (module M01028, partly present)
(1) Sedoheptulose 7-phosphate <=> D-glycero-alpha-D-manno-Heptose 7-phosphate (R09769, EC 5.3.1.28). Catalysed by D-sedoheptulose 7-phosphate isomerase: gmhA1, gmhA, AltI4_15840.
(2) D-glycero-alpha-D-manno-Heptose 7-phosphate <=> D-glycero-alpha-D-manno-Heptose 1,7-bisphosphate. Reaction R09770.
(3) D-glycero-alpha-D-manno-Heptose 1,7-bisphosphate <=> D-glycero-alpha-D-manno-Heptose 1-phosphate. D-glycero-alpha-D-manno-Heptose 1,7-bisphosphate + H2O <=> D-glycero-alpha-D-manno-Heptose 1-phosphate + Orthophosphate (R09771, EC 3.1.3.83). Catalysed by D-glycero-D-manno-heptose 1,7-bisphosphate phosphatase: gmhB.
(4) D-glycero-alpha-D-manno-Heptose 1-phosphate <=> GDP-D-glycero-alpha-D-manno-heptose. Reaction R09772.

Further reactions
  (25R)-3alpha,7alpha,12alpha-Trihydroxy-5beta-cholestan-26-oyl-CoA <=> (25S)-3alpha,7alpha,12alpha-Trihydroxy-5beta-cholestan-26-oyl-CoA (R08734, EC 5.1.99.4). Catalysed by alpha-methylacyl-CoA racemase: AltI4_26540, AMACR (AltI4_44760).
  (25R)-3alpha,7alpha-Dihydroxy-5beta-cholestanoyl-CoA <=> (25S)-3alpha,7alpha-Dihydroxy-5beta-cholestanoyl-CoA (R08739, EC 5.1.99.4). Catalysed by alpha-methylacyl-CoA racemase: AltI4_26540, AMACR.
  3-Hydroxypropionyl-CoA <=> Propenoyl-CoA. 3-Hydroxypropionyl-CoA <=> Propenoyl-CoA + H2O (R03045, EC 4.2.1.17). Catalysed by enoyl-CoA hydratase: AltI4_26980; 3-hydroxyacyl-CoA dehydrogenase / enoyl-CoA hydratase / 3-hydroxybutyryl-CoA epimerase: fadJ; 3-hydroxyacyl-CoA dehydrogenase / enoyl-CoA hydratase / 3-hydroxybutyryl-CoA epimerase / enoyl-CoA isomerase: fadB.
  3-Oxo-OPC8-CoA <=> OPC6-CoA. OPC6-CoA + Acetyl-CoA <=> CoA + 3-Oxo-OPC8-CoA (R07891, EC 2.3.1.16). Catalysed by acetyl-CoA acyltransferase: AltI4_09980.
  3-Oxo-OPC6-CoA <=> OPC4-CoA. OPC4-CoA + Acetyl-CoA <=> CoA + 3-Oxo-OPC6-CoA (R07895, EC 2.3.1.16). Catalysed by acetyl-CoA acyltransferase: AltI4_09980.
  3-Oxo-OPC4-CoA <=> (+)-7-Isojasmonic acid CoA. (+)-7-Isojasmonic acid CoA + Acetyl-CoA <=> CoA + 3-Oxo-OPC4-CoA (R07899, EC 2.3.1.16). Catalysed by acetyl-CoA acyltransferase: AltI4_09980.
  (2S)-Methylsuccinyl-CoA <=> 2-Methylfumaryl-CoA. (2S)-Methylsuccinyl-CoA + Electron-transferring flavoprotein <=> 2-Methylfumaryl-CoA + Reduced electron-transferring flavoprotein (R09293, EC 1.3.8.12). Catalysed by (2S)-methylsuccinyl-CoA dehydrogenase: caiA (AltI4_26940).
  2-Oxoglutarate <=> L-Glutamate. L-Glutamate + NADP+ + H2O <=> 2-Oxoglutarate + Ammonia + NADPH + H+ (R00248, EC 1.4.1.13). Catalysed by glutamate synthase (NADPH) large chain: gltB (AltI4_10030); glutamate synthase (NADPH) small chain: gltD (AltI4_10020).
  L-Methionine <=> S-Adenosyl-L-methionine. Orthophosphate + Diphosphate + S-Adenosyl-L-methionine <=> ATP + L-Methionine + H2O (R00177, EC 2.5.1.6). Catalysed by S-adenosylmethionine synthetase: metK (AltI4_33920).
  5'-Methylthioadenosine <=> 5-Methylthio-D-ribose. 5'-Methylthioadenosine + H2O <=> Adenine + 5-Methylthio-D-ribose (R01401, EC 3.2.2.9). Catalysed by adenosylhomocysteine nucleosidase: AltI4_15170.
  5'-Methylthioadenosine <=> S-Methyl-5-thio-D-ribose 1-phosphate. 5'-Methylthioadenosine + Orthophosphate <=> Adenine + S-Methyl-5-thio-D-ribose 1-phosphate (R01402, EC 2.4.2.28). Catalysed by purine-nucleoside/S-methyl-5'-thioadenosine phosphorylase / adenosine deaminase: yfiH.
  Uroporphyrinogen III <=> Precorrin 2. 2 S-Adenosyl-L-methionine + Uroporphyrinogen III <=> 2 S-Adenosyl-L-homocysteine + Precorrin 2 (R03194, EC 2.1.1.107). Catalysed by uroporphyrin-III C-methyltransferase: AltI4_01820.
  trans-Anhydromevalonate 5-phosphate <=> Isopentenyl phosphate. trans-Anhydromevalonate 5-phosphate <=> Isopentenyl phosphate + CO2 (R12895, EC 4.1.1.126). Catalysed by flavin prenyltransferase: ubiX.
  5-Oxopentanoate <=> Glutarate. 5-Oxopentanoate + NAD+ + H2O <=> Glutarate + NADH + H+ (R02401, EC 1.2.1.20). Catalysed by succinate-semialdehyde dehydrogenase / glutarate-semialdehyde dehydrogenase: gabD (AltI4_41850).
  Glutaryl-CoA <=> Crotonoyl-CoA. Glutaryl-CoA + Electron-transferring flavoprotein <=> Crotonoyl-CoA + Reduced electron-transferring flavoprotein + CO2 (R02488, EC 1.3.8.6). Catalysed by glutaryl-CoA dehydrogenase: gcdH (AltI4_35860).
  1-Deoxy-D-xylulose 5-phosphate + Iminoglycine + Thiocarboxy-[sulfur-carrier protein] <=> 2-[(2R,5Z)-2-Carboxy-4-methylthiazol-5(2H)-ylidene]ethyl phosphate. 1-Deoxy-D-xylulose 5-phosphate + Iminoglycine + Thiocarboxy-[sulfur-carrier protein] <=> 2-[(2R,5Z)-2-Carboxy-4-methylthiazol-5(2H)-ylidene]ethyl phosphate + Sulfur-carrier protein + 2 H2O (R10247, EC 2.8.1.10). Catalysed by thiazole synthase: thiG_1 (AltI4_37440).
  Demethylmenaquinol <=> Menaquinol. Demethylmenaquinol + S-Adenosyl-L-methionine <=> Menaquinol + S-Adenosyl-L-homocysteine (R09736, EC 2.1.1.163). Catalysed by demethylmenaquinone methyltransferase / 2-methoxy-6-polyprenyl-1,4-benzoquinol methylase: ubiE.
  D-Xylulose <=> D-Xylulose 5-phosphate. ATP + D-Xylulose <=> ADP + D-Xylulose 5-phosphate (R01639, EC 2.7.1.17). Catalysed by xylulokinase: xylB_1 (AltI4_05800).
  5-Carboxy-2-pentenoyl-CoA <=> (3S)-3-Hydroxyadipyl-CoA. 5-Carboxy-2-pentenoyl-CoA + H2O <=> (3S)-3-Hydroxyadipyl-CoA (R06942, EC 4.2.1.17). Catalysed by enoyl-CoA hydratase: AltI4_26980; 3-hydroxyacyl-CoA dehydrogenase / enoyl-CoA hydratase / 3-hydroxybutyryl-CoA epimerase: fadJ; 3-hydroxyacyl-CoA dehydrogenase / enoyl-CoA hydratase / 3-hydroxybutyryl-CoA epimerase / enoyl-CoA isomerase: fadB.
  (3S)-3-Hydroxyadipyl-CoA <=> 3-Oxoadipyl-CoA. (3S)-3-Hydroxyadipyl-CoA + NAD+ <=> 3-Oxoadipyl-CoA + NADH + H+ (R06941, EC 1.1.1.157, 1.1.1.35). Catalysed by 3-hydroxybutyryl-CoA dehydrogenase: paaH_1 (AltI4_09880), paaH_2 (AltI4_26970); 3-hydroxyacyl-CoA dehydrogenase / enoyl-CoA hydratase / 3-hydroxybutyryl-CoA epimerase: fadJ; 3-hydroxyacyl-CoA dehydrogenase / enoyl-CoA hydratase / 3-hydroxybutyryl-CoA epimerase / enoyl-CoA isomerase: fadB.
  3-Oxoadipyl-CoA <=> Succinyl-CoA. Succinyl-CoA + Acetyl-CoA <=> CoA + 3-Oxoadipyl-CoA (R00829, EC 2.3.1.16). Catalysed by acetyl-CoA acyltransferase: AltI4_09980.
  Coproporphyrin III <=> Fe-coproporphyrin III. Fe-coproporphyrin III + 2 H+ <=> Coproporphyrin III + Fe2+ (R11329, EC 4.99.1.9). Catalysed by protoporphyrin/coproporphyrin ferrochelatase: hemH2.
  3-Hydroxy-L-kynurenine <=> 3-Hydroxyanthranilate. 3-Hydroxy-L-kynurenine + H2O <=> 3-Hydroxyanthranilate + L-Alanine (R02668, EC 3.7.1.3). Catalysed by kynureninase: kynU_1 (AltI4_22420), kynU_2 (AltI4_37480).
  Oxaloacetate <=> L-Aspartate. L-Aspartate + 2-Oxoglutarate <=> Oxaloacetate + L-Glutamate (R00355, EC 2.6.1.1). Catalysed by aspartate aminotransferase: aspC.
  Anthraniloyl-CoA <=> 2-Methylquinolin-4-ol. Anthraniloyl-CoA + 2 Malonyl-CoA <=> 2-Methylquinolin-4-ol + 3 CO2 + 3 CoA (R12049, EC 2.3.1.-). Catalysed by acyl carrier protein: acpP (AltI4_24030).
  Indoleglycerol phosphate <=> Indole. Indoleglycerol phosphate <=> Indole + D-Glyceraldehyde 3-phosphate (R02340, EC 4.2.1.20). Catalysed by tryptophan synthase alpha chain: trpA.
  Acetate <=> Acetyl phosphate. ATP + Acetate <=> ADP + Acetyl phosphate (R00315, EC 2.7.2.1). Catalysed by acetate kinase: ackA (AltI4_39260).
  Acetate <=> Acetyl-CoA. ATP + Acetate + CoA <=> AMP + Diphosphate + Acetyl-CoA (R00235, EC 6.2.1.1). Catalysed by acetyl-CoA synthetase: acs (AltI4_04870).
  5,10-Methylenetetrahydrofolate <=> 5-Methyltetrahydrofolate. 5-Methyltetrahydrofolate + NAD+ <=> 5,10-Methylenetetrahydrofolate + NADH + H+ (R07168, EC 1.5.1.54). Catalysed by methylenetetrahydrofolate reductase (NADH): metF (AltI4_36270).
  Thiamin monophosphate <=> Thiamine. Thiamin monophosphate + H2O <=> Thiamine + Orthophosphate (R02135, EC 3.1.3.1, 3.1.3.100). Catalysed by alkaline phosphatase: AltI4_16630, phoA_1, phoA_2; ribosome biogenesis GTPase / thiamine phosphate phosphatase: rsgA (AltI4_03950), rsgA2 (AltI4_09830).
  UDP-N-acetyl-alpha-D-glucosamine <=> UDP-2-acetamido-2,6-dideoxy-beta-L-arabino-hexos-4-ulose. UDP-N-acetyl-alpha-D-glucosamine <=> UDP-2-acetamido-2,6-dideoxy-beta-L-arabino-hexos-4-ulose + H2O (R09697, EC 4.2.1.115). Catalysed by UDP-N-acetylglucosamine 4,6-dehydratase: pseB (AltI4_30260).
  (S)-Malate <=> Glyoxylate. (S)-Malate + CoA <=> Acetyl-CoA + H2O + Glyoxylate (R00472, EC 2.3.3.9). Catalysed by malate synthase: glcB (AltI4_31370).
  Starch <=> Maltodextrin. Starch + n H2O <=> (n+1) Maltodextrin (R11261, EC 3.2.1.68). Catalysed by isoamylase: glgX-2 (AltI4_19380).
  L-Threonine <=> 2-Oxobutanoate. L-Threonine <=> 2-Oxobutanoate + Ammonia (R00996, EC 4.3.1.19). Catalysed by threonine dehydratase: ilvA (AltI4_43700).
  (Gal)1 (GlcNAc)2 (S)1 <=> (Gal)1 (GlcNAc)1 (S)1. G13074 + H2O <=> G01391 + N-Acetyl-D-glucosamine (R07809, EC 3.2.1.52). Catalysed by hexosaminidase: AltI4_45230.
  (Gal)1 (GlcNAc)2 (S)2 <=> (Gal)1 (GlcNAc)1 (S)1. G13073 + H2O <=> G01391 + N-Acetyl-D-glucosamine 6-sulfate (R07810, EC 3.2.1.52). Catalysed by hexosaminidase: AltI4_45230.
  S-Adenosyl-L-homocysteine <=> S-Ribosyl-L-homocysteine. S-Adenosyl-L-homocysteine + H2O <=> S-Ribosyl-L-homocysteine + Adenine (R00194, EC 3.2.2.9). Catalysed by adenosylhomocysteine nucleosidase: AltI4_15170.
  (2R)-O-Phospho-3-sulfolactate <=> (2R)-3-Sulfolactate. (2R)-O-Phospho-3-sulfolactate + H2O <=> (2R)-3-Sulfolactate + Orthophosphate (R05789, EC 3.1.3.71). Catalysed by 2-phosphosulfolactate phosphatase: AltI4_04820.
  (2R)-3-Sulfolactate <=> 3-Sulfopyruvate. (2R)-3-Sulfolactate + NAD+ <=> 3-Sulfopyruvate + NADH + H+ (R07136, EC 1.1.1.37). Catalysed by malate dehydrogenase: mdh.
  LysW-gamma-L-alpha-aminoadipate 6-semialdehyde <=> LysW-gamma-L-lysine. LysW-gamma-L-alpha-aminoadipate 6-semialdehyde + L-Glutamate <=> LysW-gamma-L-lysine + 2-Oxoglutarate (R09778, EC 2.6.1.118). Catalysed by [amino-group carrier protein]-gamma-(L-lysyl/L-ornithyl)-L-glutamate aminotransferase: gabT (AltI4_27570).
  D-Glucuronate <=> D-Fructuronate (R01482, EC 5.3.1.12). Catalysed by glucuronate isomerase: uxaC.
  3-Oxopropanoate <=> Acetyl-CoA. 3-Oxopropanoate + CoA + NAD+ <=> Acetyl-CoA + CO2 + NADH + H+ (R00705, EC 1.2.1.18, 1.2.1.27). Catalysed by malonate-semialdehyde dehydrogenase (acetylating) / methylmalonate-semialdehyde dehydrogenase: ivdB (AltI4_20480).
  3-Oxopropanoate <=> Acetyl-CoA. 3-Oxopropanoate + CoA + NADP+ <=> Acetyl-CoA + CO2 + NADPH + H+ (R00706, EC 1.2.1.18). Catalysed by malonate-semialdehyde dehydrogenase (acetylating) / methylmalonate-semialdehyde dehydrogenase: ivdB.
  LysW-L-glutamate 5-semialdehyde <=> LysW-L-ornithine. LysW-L-glutamate 5-semialdehyde + L-Glutamate <=> LysW-L-ornithine + 2-Oxoglutarate (R10932, EC 2.6.1.-). Catalysed by [amino-group carrier protein]-gamma-(L-lysyl/L-ornithyl)-L-glutamate aminotransferase: gabT.
  L-Ribulose 5-phosphate <=> D-Xylulose 5-phosphate (R05850, EC 5.1.3.4). Catalysed by L-ribulose-5-phosphate 4-epimerase: sgaE (AltI4_40360).
  Acetoacetate <=> (R)-3-Hydroxybutanoate. (R)-3-Hydroxybutanoate + NAD+ <=> Acetoacetate + NADH + H+ (R01361, EC 1.1.1.30). Catalysed by 3-hydroxybutyrate dehydrogenase: hbdH1 (AltI4_14820).
  L-Serine <=> Pyruvate. L-Serine <=> Pyruvate + Ammonia (R00220, EC 4.3.1.17, 4.3.1.19). Catalysed by L-serine dehydratase: sdaA (AltI4_21390); threonine dehydratase: ilvA.
  8-Amino-7-(carboxyamino)nonanoate <=> Dethiobiotin. 8-Amino-7-(carboxyamino)nonanoate + ATP <=> Dethiobiotin + ADP + Orthophosphate (R12934, EC 6.3.3.3). Catalysed by dethiobiotin synthetase: bioD.
  D-Glucose 1-phosphate <=> CDP-glucose. CTP + D-Glucose 1-phosphate <=> Diphosphate + CDP-glucose (R00956, EC 2.7.7.33). Catalysed by glucose-1-phosphate cytidylyltransferase: AltI4_27660.
  Decaprenol phosphate + UDP-N-acetyl-D-glucosamine <=> GlcNAc-pyrophosphoryldecaprenol. UDP-N-acetyl-D-glucosamine + Decaprenol phosphate <=> UMP + GlcNAc-pyrophosphoryldecaprenol (R12075, EC 2.7.8.35). Catalysed by UDP-GlcNAc:undecaprenyl-phosphate/decaprenyl-phosphate GlcNAc-1-phosphate transferase: wecA (AltI4_11810).
  L-Arginine <=> Agmatine. L-Arginine <=> Agmatine + CO2 (R00566, EC 4.1.1.19). Catalysed by arginine decarboxylase: speA (AltI4_42020).
  sn-Glycerol 3-phosphate <=> 1-Acyl-sn-glycerol 3-phosphate. sn-Glycerol 3-phosphate + Acyl-CoA <=> 1-Acyl-sn-glycerol 3-phosphate + CoA (R00851, EC 2.3.1.15). Catalysed by glycerol-3-phosphate O-acyltransferase: plsB (AltI4_43500).
  (S)-1-Pyrroline-5-carboxylate <=> L-Proline. L-Proline + NAD+ <=> (S)-1-Pyrroline-5-carboxylate + NADH + H+ (R01248, EC 1.5.1.2). Catalysed by pyrroline-5-carboxylate reductase: proC.
  3-(Methylthio)propanoyl-CoA <=> 3-(Methylthio)acryloyl-CoA. 3-(Methylthio)propanoyl-CoA + Acceptor <=> 3-(Methylthio)acryloyl-CoA + Reduced acceptor (R11130, EC 1.3.99.41). Catalysed by 3-(methylsulfanyl)propanoyl-CoA dehydrogenase: AltI4_35400.
  1,6-Anhydro-N-acetyl-beta-muramate <=> N-Acetylmuramic acid 6-phosphate. ATP + 1,6-Anhydro-N-acetyl-beta-muramate + H2O <=> ADP + N-Acetylmuramic acid 6-phosphate (R12755, EC 2.7.1.170). Catalysed by anhydro-N-acetylmuramic acid kinase: anmK (AltI4_09520).
  Prephenate <=> 3-(4-Hydroxyphenyl)pyruvate. Prephenate + NAD+ <=> 3-(4-Hydroxyphenyl)pyruvate + CO2 + NADH + H+ (R01728, EC 1.3.1.12). Catalysed by chorismate mutase / prephenate dehydrogenase: tyrA.
  Succinate semialdehyde <=> Succinate. Succinate semialdehyde + NAD+ + H2O <=> Succinate + NADH + H+ (R00713, EC 1.2.1.16). Catalysed by succinate-semialdehyde dehydrogenase / glutarate-semialdehyde dehydrogenase: gabD.
  Succinate semialdehyde <=> Succinate. Succinate semialdehyde + NADP+ + H2O <=> Succinate + NADPH + H+ (R00714, EC 1.2.1.16, 1.2.1.79). Catalysed by succinate-semialdehyde dehydrogenase / glutarate-semialdehyde dehydrogenase: gabD.
  Pectin <=> Pectate. Pectin + n H2O <=> n Methanol + Pectate (R02362, EC 3.1.1.11). Catalysed by pectinesterase: AltI4_42160.
  L-Arogenate <=> L-Phenylalanine. L-Arogenate <=> L-Phenylalanine + H2O + CO2 (R00691, EC 4.2.1.51). Catalysed by chorismate mutase / prephenate dehydratase: pheA.
  Nitrite <=> Ammonia. Ammonia + 3 NAD+ + 2 H2O <=> Nitrite + 3 NADH + 3 H+ (R00787, EC 1.7.1.15). Catalysed by nitrite reductase (NADH) large subunit: nasB (AltI4_26320); nitrite reductase (NADH) small subunit: nirD-2 (AltI4_26310).
  Starch <=> D-Glucose 1-phosphate. Starch + Orthophosphate <=> Amylose + D-Glucose 1-phosphate (R02111, EC 2.4.1.1). Catalysed by 4-alpha-glucanotransferase: malQ (AltI4_19360).
  GDP-4-dehydro-6-deoxy-D-mannose <=> GDP-L-fucose. GDP-L-fucose + NADP+ <=> GDP-4-dehydro-6-deoxy-D-mannose + NADPH + H+ (R05692, EC 1.1.1.271). Catalysed by GDP-L-fucose synthase: fcl_1 (AltI4_07550), fcl_2 (AltI4_33440).
  UDP-glucuronate <=> UDP-D-galacturonate (R01385, EC 5.1.3.6). Catalysed by UDP-glucuronate 4-epimerase: uge (AltI4_31390).
  D-Ribose 5-phosphate <=> 5-Phospho-alpha-D-ribose 1-diphosphate. ATP + D-Ribose 5-phosphate <=> AMP + 5-Phospho-alpha-D-ribose 1-diphosphate (R01049, EC 2.7.6.1). Catalysed by ribose-phosphate pyrophosphokinase: prs (AltI4_15490).
  2-Oxoadipate <=> Glutaryl-CoA. 2-Oxoadipate + CoA + NAD+ <=> Glutaryl-CoA + CO2 + NADH + H+ (R01933, EC 1.2.1.-). Catalysed by dihydrolipoyl dehydrogenase: lpdA; 2-oxoglutarate dehydrogenase E2 component (dihydrolipoamide succinyltransferase): sucB (AltI4_20220).
  Malonyl-[acyl-carrier protein] + Hexadecanoyl-[acp] <=> 3-Oxostearoyl-[acp]. Hexadecanoyl-[acp] + Malonyl-[acyl-carrier protein] <=> 3-Oxostearoyl-[acp] + Acyl-carrier protein + CO2 (R07762, EC 2.3.1.179). Catalysed by 3-oxoacyl-[acyl-carrier-protein] synthase II: fabF.
  (3R)-3-Hydroxyoctadecanoyl-[acyl-carrier protein] <=> (2E)-Octadecenoyl-[acp]. (3R)-3-Hydroxyoctadecanoyl-[acyl-carrier protein] <=> (2E)-Octadecenoyl-[acp] + H2O (R07764, EC 2.3.1.-, 4.2.1.-). Catalysed by 3-hydroxyacyl-[acyl-carrier-protein] dehydratase: fabZ.
